L-tyrosine biosynthesis I in an organism or community that the file does not name
Subsystem of B_thetaiotaomicron_VPI5482 (cumbof/muODE), a genome-scale metabolic model of an organism or community that the file does not name. It holds 14 reactions and 5 genes.

1. Chorismate pyruvatemutase (rxn01256_c0), EC 5.4.99.5
   Chorismate → Prephenate  (cytosol)
   Genes: NC_004663_1_4036

2. Prephenate:NAD+ oxidoreductase(decarboxylating) (rxn01268_c0), EC 1.3.1.12
   NAD + Prephenate → CO2 + NADH + p-hydroxyphenylpyruvate  (cytosol)
   Genes: NC_004663_1_4036

3. L-Tyrosine:2-oxoglutarate aminotransferase (rxn00527_c0), EC 2.6.1.1, 2.6.1.57, 2.6.1.27
   2-Oxoglutarate + L-Tyrosine ⇌ L-Glutamate + p-hydroxyphenylpyruvate  (cytosol)
   Genes: NC_004663_1_2474 or NC_004663_1_3461 or NC_004663_1_3813 or NC_004663_1_754

4. L-Aspartate:2-oxoglutarate aminotransferase (rxn00260_c0), EC 2.6.1.1, 2.6.1.57, 2.6.1.27
   2-Oxoglutarate + L-Aspartate ⇌ L-Glutamate + Oxaloacetate  (cytosol)
   Genes: NC_004663_1_2474 or NC_004663_1_3461 or NC_004663_1_3813 or NC_004663_1_754

5. L-Tryptophan:2-oxoglutarate aminotransferase (rxn00483_c0), EC 2.6.1.1, 2.6.1.57, 2.6.1.27
   2-Oxoglutarate + L-Tryptophan ⇌ L-Glutamate + Indolepyruvate  (cytosol)
   Genes: NC_004663_1_2474 or NC_004663_1_3461 or NC_004663_1_3813 or NC_004663_1_754

6. L-Phenylalanine:2-oxoglutarate aminotransferase (rxn00493_c0), EC 2.6.1.1, 2.6.1.57, 2.6.1.27
   2-Oxoglutarate + L-Phenylalanine ⇌ L-Glutamate + Phenylpyruvate  (cytosol)
   Genes: NC_004663_1_2474 or NC_004663_1_3461 or NC_004663_1_3813 or NC_004663_1_754

7. L-Cysteine:2-oxoglutarate aminotransferase (rxn00647_c0), EC 2.6.1.1, 2.6.1.57, 2.6.1.27
   2-Oxoglutarate + L-Cysteine ⇌ L-Glutamate + Mercaptopyruvate  (cytosol)
   Genes: NC_004663_1_2474 or NC_004663_1_3461 or NC_004663_1_3813 or NC_004663_1_754

8. L-Cysteate:2-oxoglutarate aminotransferase (rxn01757_c0), EC 2.6.1.1, 2.6.1.57, 2.6.1.27
   2-Oxoglutarate + L-Cysteate ⇌ L-Glutamate + 3-Sulfopyruvate  (cytosol)
   Genes: NC_004663_1_2474 or NC_004663_1_3461 or NC_004663_1_3813 or NC_004663_1_754

9. 3-Sulfino-L-alanine:2-oxoglutarate aminotransferase (rxn01906_c0), EC 2.6.1.1, 2.6.1.57, 2.6.1.27
   2-Oxoglutarate + 3-Sulfinoalanine ⇌ L-Glutamate + 3-Sulfinopyruvate  (cytosol)
   Genes: NC_004663_1_2474 or NC_004663_1_3461 or NC_004663_1_3813 or NC_004663_1_754

10. 5-Hydroxy-L-tryptophan:2-oxoglutarate aminotransferase (rxn01947_c0), EC 2.6.1.1, 2.6.1.57, 2.6.1.27
   2-Oxoglutarate + 5-Hydroxy-L-tryptophan ⇌ L-Glutamate + 5-Hydroxyindolepyruvate  (cytosol)
   Genes: NC_004663_1_2474 or NC_004663_1_3461 or NC_004663_1_3813 or NC_004663_1_754

11. 2-keto-4-methylthiobutyrate transamination (rxn05108_c0), EC 2.6.1.1, 2.6.1.57, 2.6.1.27
   L-Glutamate + 4-methylthio 2-oxobutyrate ⇌ 2-Oxoglutarate + L-Methionine  (cytosol)
   Genes: NC_004663_1_2474 or NC_004663_1_3461 or NC_004663_1_3813 or NC_004663_1_754

12. L-erythro-4-Hydroxyglutamate:2-oxoglutarate aminotransferase (rxn15507_c0), EC 2.6.1.1, 2.6.1.57, 2.6.1.27
   2-Oxoglutarate + (2S,4R)-2-amino-4-hydroxypentanedioate ⇌ L-Glutamate + (2R)-2-hydroxy-4-oxopentanedioate  (cytosol)
   Genes: NC_004663_1_2474 or NC_004663_1_3461 or NC_004663_1_3813 or NC_004663_1_754

13. methionine aminotransferase (rxn11208_c0), EC 2.6.1.1, 2.6.1.57, 2.6.1.5, 2.6.1.27
   L-Tyrosine + 4-methylthio 2-oxobutyrate ⇌ L-Methionine + p-hydroxyphenylpyruvate  (cytosol)
   Genes: NC_004663_1_2474 or NC_004663_1_3461 or NC_004663_1_3813 or NC_004663_1_754

14. L-arogenate:2-oxoglutarate aminotransferase (rxn01270_c0), EC 2.6.1.1, 2.6.1.57, 2.6.1.27
   Oxaloacetate + Pretyrosine ⇌ L-Aspartate + Prephenate  (cytosol)
   Genes: NC_004663_1_2474 or NC_004663_1_3461 or NC_004663_1_3813 or NC_004663_1_754